Pathway: Microbial metabolism in diverse environments - Candidatus Sulfidibacterium hydrothermale
KEGG pathway shyr01120
Organism: Candidatus Sulfidibacterium hydrothermale (Prokaryotes > Bacteria > Bacteroidota > Sulfidibacterium)
Derived from the reference map by orthology, which does not show that the pathway is active here.
Class: Pathway map

## Pentose phosphate pathway, non-oxidative phase, fructose-6P => ribose-5P (module M00007, complete in this genome)
1. D-Fructose 6-phosphate + D-Glyceraldehyde 3-phosphate <=> D-Erythrose 4-phosphate + D-Xylulose 5-phosphate (R01067, EC 2.2.1.1). Catalysed by transketolase: tkt (LA303_04220), LA303_06625, LA303_06630.
2. D-Erythrose 4-phosphate + D-Fructose 6-phosphate <=> Sedoheptulose 7-phosphate + D-Glyceraldehyde 3-phosphate. Sedoheptulose 7-phosphate + D-Glyceraldehyde 3-phosphate <=> D-Erythrose 4-phosphate + D-Fructose 6-phosphate (R08575, EC 2.2.1.2). Catalysed by transaldolase: tal (LA303_02060), LA303_03505.
3. Sedoheptulose 7-phosphate + D-Glyceraldehyde 3-phosphate <=> D-Ribose 5-phosphate + D-Xylulose 5-phosphate (R01641, EC 2.2.1.1). Catalysed by transketolase: tkt, LA303_06625, LA303_06630.
4. D-Xylulose 5-phosphate <=> D-Ribulose 5-phosphate. D-Ribulose 5-phosphate <=> D-Xylulose 5-phosphate (R01529, EC 5.1.3.1). Catalysed by ribulose-phosphate 3-epimerase: rpe (LA303_04215).
5. D-Ribulose 5-phosphate <=> D-Ribose 5-phosphate. D-Ribose 5-phosphate <=> D-Ribulose 5-phosphate (R01056, EC 5.3.1.6). Catalysed by ribose 5-phosphate isomerase B: rpiB (LA303_00900).

## Phosphate acetyltransferase-acetate kinase pathway, acetyl-CoA => acetate (module M00579, complete in this genome)
1. Acetyl-CoA <=> Acetyl phosphate. Acetyl-CoA + Orthophosphate <=> CoA + Acetyl phosphate (R00230, EC 2.3.1.8). Catalysed by phosphate acetyltransferase: pta (LA303_10520).
2. Acetyl phosphate <=> Acetate. ATP + Acetate <=> ADP + Acetyl phosphate (R00315, EC 2.7.2.1). Catalysed by acetate kinase: LA303_10510.

## CAM (Crassulacean acid metabolism), light (module M00169, complete in this genome)
1. (S)-Malate <=> Pyruvate + CO2. (S)-Malate + NADP+ <=> Pyruvate + CO2 + NADPH + H+ (R00216, EC 1.1.1.40). Catalysed by malate dehydrogenase (oxaloacetate-decarboxylating)(NADP+): LA303_05935.
2. Pyruvate <=> Phosphoenolpyruvate. ATP + Pyruvate + Orthophosphate <=> AMP + Phosphoenolpyruvate + Diphosphate (R00206, EC 2.7.9.1). Catalysed by pyruvate, orthophosphate dikinase: LA303_05865, ppdK (LA303_09240).

## Reductive citrate cycle (Arnon-Buchanan cycle) (module M00173, partly present)
1. Acetyl-CoA <=> Pyruvate. 2 Reduced ferredoxin + Acetyl-CoA + CO2 + 2 H+ <=> 2 Oxidized ferredoxin + Pyruvate + CoA (R01196, EC 1.2.7.1, 1.2.7.11). Catalysed by 2-oxoglutarate/2-oxoacid ferredoxin oxidoreductase subunit alpha: LA303_03210, LA303_06150; 2-oxoglutarate/2-oxoacid ferredoxin oxidoreductase subunit beta: LA303_03205, LA303_06145; pyruvate-ferredoxin/flavodoxin oxidoreductase: nifJ (LA303_02700). Alternatively: Pyruvate + CoA + Oxidized flavodoxin <=> Acetyl-CoA + CO2 + Reduced flavodoxin (R10866, EC 1.2.8.1). Catalysed by pyruvate-ferredoxin/flavodoxin oxidoreductase: nifJ.
2. Pyruvate <=> Phosphoenolpyruvate. Reaction R00206 (LA303_05865, ppdK), as in step 2 of module M00169.
3. Phosphoenolpyruvate <=> Oxaloacetate. Reaction R00345. No gene is listed for this step.
4. Oxaloacetate <=> (S)-Malate. (S)-Malate + NAD+ <=> Oxaloacetate + NADH + H+ (R00342, EC 1.1.1.37). Catalysed by malate dehydrogenase: mdh (LA303_05945).
5. (S)-Malate <=> Fumarate. (S)-Malate <=> Fumarate + H2O (R01082, EC 4.2.1.2). Catalysed by fumarate hydratase, class II: fumC (LA303_05405).
6. Fumarate <=> Succinate. Quinone + Succinate <=> Hydroquinone + Fumarate (R02164, EC 1.3.5.1). Catalysed by succinate dehydrogenase flavoprotein subunit: LA303_04885; succinate dehydrogenase iron-sulfur subunit: LA303_04890; succinate dehydrogenase cytochrome b subunit: LA303_04880.
7. Succinate <=> Succinyl-CoA. ATP + Succinate + CoA <=> ADP + Orthophosphate + Succinyl-CoA (R00405, EC 6.2.1.5). Catalysed by succinyl-CoA synthetase alpha subunit: sucD (LA303_08820); succinyl-CoA synthetase beta subunit: sucC (LA303_09450).
8. Succinyl-CoA <=> 2-Oxoglutarate. 2 Reduced ferredoxin + Succinyl-CoA + CO2 + 2 H+ <=> 2 Oxidized ferredoxin + 2-Oxoglutarate + CoA (R01197, EC 1.2.7.11, 1.2.7.3). Catalysed by 2-oxoglutarate/2-oxoacid ferredoxin oxidoreductase subunit alpha: LA303_03210, LA303_06150; 2-oxoglutarate/2-oxoacid ferredoxin oxidoreductase subunit beta: LA303_03205, LA303_06145; 2-oxoglutarate ferredoxin oxidoreductase subunit delta: LA303_06155; 2-oxoglutarate ferredoxin oxidoreductase subunit gamma: LA303_06140.
9. 2-Oxoglutarate <=> Isocitrate. Isocitrate + NADP+ <=> 2-Oxoglutarate + CO2 + NADPH + H+ (R00267, EC 1.1.1.42). Catalysed by isocitrate dehydrogenase: LA303_03470.
10. Isocitrate <=> cis-Aconitate. Isocitrate <=> cis-Aconitate + H2O (R01900, EC 4.2.1.3). Catalysed by aconitate hydratase: LA303_07310.
11. cis-Aconitate <=> Citrate. Citrate <=> cis-Aconitate + H2O (R01325, EC 4.2.1.3). Catalysed by aconitate hydratase: LA303_07310.
12. Citrate <=> (3S)-Citryl-CoA. Reaction R01322. No gene is listed for this step.
13. (3S)-Citryl-CoA <=> Oxaloacetate + Acetyl-CoA. Reaction R00354. No gene is listed for this step.

## Reductive pentose phosphate cycle (Calvin cycle) (module M00165, partly present)
1. CO2 + D-Ribulose 1,5-bisphosphate <=> 3-Phospho-D-glycerate. Reaction R00024. No gene is listed for this step.
2. 3-Phospho-D-glycerate <=> 3-Phospho-D-glyceroyl phosphate. ATP + 3-Phospho-D-glycerate <=> ADP + 3-Phospho-D-glyceroyl phosphate (R01512, EC 2.7.2.3). Catalysed by phosphoglycerate kinase: LA303_02080.
3. 3-Phospho-D-glyceroyl phosphate <=> D-Glyceraldehyde 3-phosphate. D-Glyceraldehyde 3-phosphate + Orthophosphate + NAD+ <=> 3-Phospho-D-glyceroyl phosphate + NADH + H+ (R01061, EC 1.2.1.12). Catalysed by glyceraldehyde 3-phosphate dehydrogenase (phosphorylating): LA303_04735, gap (LA303_05870), gap (LA303_07500).
4. D-Glyceraldehyde 3-phosphate <=> Glycerone phosphate (R01015, EC 5.3.1.1). Catalysed by triosephosphate isomerase (TIM): tpiA (LA303_05815).
5. D-Glyceraldehyde 3-phosphate + Glycerone phosphate <=> D-Fructose 1,6-bisphosphate. D-Fructose 1,6-bisphosphate <=> Glycerone phosphate + D-Glyceraldehyde 3-phosphate (R01068, EC 4.1.2.13). Catalysed by fructose-bisphosphate aldolase, class II: fbaA (LA303_12155).
6. D-Fructose 1,6-bisphosphate <=> D-Fructose 6-phosphate. D-Fructose 1,6-bisphosphate + H2O <=> D-Fructose 6-phosphate + Orthophosphate (R00762, EC 3.1.3.11). Catalysed by fructose-1,6-bisphosphatase III: LA303_05275.
7. D-Fructose 6-phosphate + D-Glyceraldehyde 3-phosphate <=> D-Erythrose 4-phosphate + D-Xylulose 5-phosphate. Reaction R01067 (tkt, LA303_06625, LA303_06630), as in step 1 of module M00007.
8. D-Erythrose 4-phosphate + Glycerone phosphate <=> Sedoheptulose 1,7-bisphosphate. Sedoheptulose 1,7-bisphosphate <=> Glycerone phosphate + D-Erythrose 4-phosphate (R01829, EC 4.1.2.13). Catalysed by fructose-bisphosphate aldolase, class II: fbaA.
9. From the product of step 7: D-Erythrose 4-phosphate + D-Fructose 6-phosphate <=> Sedoheptulose 7-phosphate + D-Glyceraldehyde 3-phosphate. Reaction R08575 (tal, LA303_03505), as in step 2 of module M00007.
10. From the product of step 8: Sedoheptulose 1,7-bisphosphate <=> Sedoheptulose 7-phosphate. Reaction R01845. No gene is listed for this step.
11. Sedoheptulose 7-phosphate + D-Glyceraldehyde 3-phosphate <=> D-Ribose 5-phosphate + D-Xylulose 5-phosphate. Reaction R01641 (tkt, LA303_06625, LA303_06630), as in step 3 of module M00007.
12. D-Ribose 5-phosphate <=> D-Ribulose 5-phosphate. Reaction R01056 (rpiB), as in step 5 of module M00007.
13. From the product of step 11: D-Xylulose 5-phosphate <=> D-Ribulose 5-phosphate. Reaction R01529 (rpe), as in step 4 of module M00007.
14. D-Ribulose 5-phosphate <=> D-Ribulose 1,5-bisphosphate. Reaction R01523. No gene is listed for this step.

## Pentose phosphate pathway (Pentose phosphate cycle) (module M00004, partly present)
1. beta-D-Glucose 6-phosphate <=> D-Glucono-1,5-lactone 6-phosphate. Reaction R02736 or R10907. No gene is listed for this step.
2. D-Glucono-1,5-lactone 6-phosphate <=> 6-Phospho-D-gluconate. D-Glucono-1,5-lactone 6-phosphate + H2O <=> 6-Phospho-D-gluconate (R02035, EC 3.1.1.31). Catalysed by 6-phosphogluconolactonase: LA303_03670.
3. 6-Phospho-D-gluconate <=> D-Ribulose 5-phosphate. Reaction R01528 or R10221. No gene is listed for this step.
4. D-Ribulose 5-phosphate <=> D-Xylulose 5-phosphate. Reaction R01529 (rpe), as in step 4 of module M00007.
5. From the product of step 3: D-Ribulose 5-phosphate <=> D-Ribose 5-phosphate. Reaction R01056 (rpiB), as in step 5 of module M00007.
6. D-Ribose 5-phosphate + D-Xylulose 5-phosphate <=> Sedoheptulose 7-phosphate + D-Glyceraldehyde 3-phosphate. Reaction R01641 (tkt, LA303_06625, LA303_06630), as in step 3 of module M00007.
7. Sedoheptulose 7-phosphate + D-Glyceraldehyde 3-phosphate <=> D-Erythrose 4-phosphate + D-Fructose 6-phosphate. Reaction R08575 (tal, LA303_03505), as in step 2 of module M00007.
8. D-Erythrose 4-phosphate + D-Xylulose 5-phosphate <=> D-Fructose 6-phosphate + D-Glyceraldehyde 3-phosphate. Reaction R01067 (tkt, LA303_06625, LA303_06630), as in step 1 of module M00007.
9. D-Fructose 6-phosphate <=> alpha-D-Glucose 6-phosphate. alpha-D-Glucose 6-phosphate <=> D-Fructose 6-phosphate (R13199, EC 5.3.1.9). Catalysed by glucose-6-phosphate isomerase: LA303_12900.
10. alpha-D-Glucose 6-phosphate <=> beta-D-Glucose 6-phosphate (R02739, EC 5.3.1.9). Catalysed by glucose-6-phosphate isomerase: LA303_12900.

## Coenzyme M biosynthesis (module M00358, partly present)
1. Phosphoenolpyruvate <=> (2R)-O-Phospho-3-sulfolactate. (2R)-O-Phospho-3-sulfolactate <=> Sulfite + Phosphoenolpyruvate (R07476, EC 4.4.1.19). Catalysed by phosphosulfolactate synthase: LA303_10445.
2. (2R)-O-Phospho-3-sulfolactate <=> (2R)-3-Sulfolactate. (2R)-O-Phospho-3-sulfolactate + H2O <=> (2R)-3-Sulfolactate + Orthophosphate (R05789, EC 3.1.3.71). Catalysed by 2-phosphosulfolactate phosphatase: LA303_08435, LA303_12270.
3. (2R)-3-Sulfolactate <=> 3-Sulfopyruvate. (2R)-3-Sulfolactate + NAD+ <=> 3-Sulfopyruvate + NADH + H+ (R07136, EC 1.1.1.337, 1.1.1.37). Catalysed by malate dehydrogenase: mdh; L-2-hydroxycarboxylate dehydrogenase (NAD+): LA303_06570.
4. 3-Sulfopyruvate <=> Sulfoacetaldehyde. Reaction R05774. No gene is listed for this step.
5. Sulfoacetaldehyde <=> Coenzyme M. Reaction R09153. No gene is listed for this step.

## Assimilatory sulfate reduction, sulfate => H2S (module M00176, partly present)
1. Sulfate <=> Adenylyl sulfate. ATP + Sulfate <=> Diphosphate + Adenylyl sulfate (R00529, EC 2.7.7.4). Catalysed by bifunctional enzyme CysN/CysC: cysN (LA303_00230), cysN (LA303_00440); sulfate adenylyltransferase subunit 2: cysD (LA303_00445), cysD (LA303_01050).
2. Adenylyl sulfate <=> 3'-Phosphoadenylyl sulfate. ATP + Adenylyl sulfate <=> ADP + 3'-Phosphoadenylyl sulfate (R00509, EC 2.7.1.25). Catalysed by adenylylsulfate kinase: cysC (LA303_00450), cysC (LA303_00775); bifunctional enzyme CysN/CysC: cysN.
3. 3'-Phosphoadenylyl sulfate <=> Sulfite. Thioredoxin + 3'-Phosphoadenylyl sulfate <=> Thioredoxin disulfide + Sulfite + Adenosine 3',5'-bisphosphate (R02021, EC 1.8.4.8). Catalysed by phosphoadenosine phosphosulfate reductase: LA303_08525.
4. Sulfite <=> Hydrogen sulfide. Reaction R00858 or R00859. No gene is listed for this step.

## Further reactions
- Acetyl-CoA <=> Malonyl-CoA. ATP + Acetyl-CoA + HCO3- <=> ADP + Orthophosphate + Malonyl-CoA (R00742, EC 6.4.1.2). Catalysed by acetyl-CoA carboxylase, biotin carboxylase subunit: accC (LA303_05465).
- Propanoyl-CoA <=> (S)-Methylmalonyl-CoA. ATP + Propanoyl-CoA + HCO3- <=> ADP + Orthophosphate + (S)-Methylmalonyl-CoA (R01859, EC 6.4.1.3). Catalysed by propionyl-CoA carboxylase beta subunit: LA303_05475.
- (S)-Methylmalonyl-CoA <=> (R)-Methylmalonyl-CoA. (R)-Methylmalonyl-CoA <=> (S)-Methylmalonyl-CoA (R02765, EC 5.1.99.1). Catalysed by methylmalonyl-CoA/ethylmalonyl-CoA epimerase: mce (LA303_12605).
- (R)-Methylmalonyl-CoA <=> Succinyl-CoA (R00833, EC 5.4.99.2). Catalysed by methylmalonyl-CoA mutase: LA303_01630, scpA (LA303_01635).
- 4-Hydroxybutyryl-CoA <=> Crotonoyl-CoA. 4-Hydroxybutyryl-CoA <=> Crotonoyl-CoA + H2O (R10782, EC 4.2.1.120). Catalysed by 4-hydroxybutyryl-CoA dehydratase / vinylacetyl-CoA-Delta-isomerase: LA303_00675.
- (S)-3-Hydroxybutanoyl-CoA <=> Acetoacetyl-CoA. (S)-3-Hydroxybutanoyl-CoA + NAD+ <=> Acetoacetyl-CoA + NADH + H+ (R01975, EC 1.1.1.35). Catalysed by 3-hydroxyacyl-CoA dehydrogenase: LA303_07525.
- Acetoacetyl-CoA <=> Acetyl-CoA. 2 Acetyl-CoA <=> CoA + Acetoacetyl-CoA (R00238, EC 2.3.1.16, 2.3.1.9). Catalysed by acetyl-CoA C-acetyltransferase: LA303_03020; acetyl-CoA acyltransferase: LA303_07520.
- (2S)-Ethylmalonyl-CoA <=> (2R)-Ethylmalonyl-CoA (R09979, EC 5.1.99.1). Catalysed by methylmalonyl-CoA/ethylmalonyl-CoA epimerase: mce.
- Oxaloacetate + Acetyl-CoA <=> Citrate. Citrate + CoA <=> Acetyl-CoA + H2O + Oxaloacetate (R00351, EC 2.3.3.1). Catalysed by citrate synthase: LA303_03475.
- Isocitrate <=> Oxalosuccinate. Isocitrate + NADP+ <=> Oxalosuccinate + NADPH + H+ (R01899, EC 1.1.1.42). Catalysed by isocitrate dehydrogenase: LA303_03470.
- Oxalosuccinate <=> 2-Oxoglutarate. Oxalosuccinate <=> 2-Oxoglutarate + CO2 (R00268, EC 1.1.1.42). Catalysed by isocitrate dehydrogenase: LA303_03470.
- 2-Oxoglutarate <=> L-Glutamate. L-Glutamate + NADP+ + H2O <=> 2-Oxoglutarate + Ammonia + NADPH + H+ (R00248, EC 1.4.1.13, 1.4.1.4). Catalysed by glutamate dehydrogenase (NADP+): gdhA (LA303_04135), gdhA (LA303_06185); glutamate synthase (NADPH) large chain: gltB (LA303_00135); glutamate synthase (NADPH) small chain: LA303_00130, LA303_01725, gltA (LA303_05515).
- 5-Oxopentanoate <=> Glutarate. 5-Oxopentanoate + NAD+ + H2O <=> Glutarate + NADH + H+ (R02401, EC 1.2.1.20). Catalysed by succinate-semialdehyde dehydrogenase / glutarate-semialdehyde dehydrogenase: LA303_07070.
- Glutaryl-CoA <=> Crotonoyl-CoA. Glutaryl-CoA + Electron-transferring flavoprotein <=> Crotonoyl-CoA + Reduced electron-transferring flavoprotein + CO2 (R02488, EC 1.3.8.6). Catalysed by glutaryl-CoA dehydrogenase: LA303_00555.
- L-2-Aminoadipate 6-semialdehyde <=> L-2-Aminoadipate (R13037). Catalysed by L-aminoadipate-semialdehyde dehydrogenase: LA303_11530.
- Glycine <=> L-Serine. 5,10-Methylenetetrahydrofolate + Glycine + H2O <=> Tetrahydrofolate + L-Serine (R00945, EC 2.1.2.1). Catalysed by glycine hydroxymethyltransferase: LA303_01025.
- 2-Phospho-D-glycerate <=> Phosphoenolpyruvate. 2-Phospho-D-glycerate <=> Phosphoenolpyruvate + H2O (R00658, EC 4.2.1.11). Catalysed by enolase 1/2/3: eno (LA303_12790).
- (3S)-3-Hydroxyadipyl-CoA <=> 3-Oxoadipyl-CoA. (3S)-3-Hydroxyadipyl-CoA + NAD+ <=> 3-Oxoadipyl-CoA + NADH + H+ (R06941, EC 1.1.1.157). Catalysed by 3-hydroxybutyryl-CoA dehydrogenase: LA303_01585, LA303_10515.
- 3-Oxoadipyl-CoA <=> Succinyl-CoA. Succinyl-CoA + Acetyl-CoA <=> CoA + 3-Oxoadipyl-CoA (R00829, EC 2.3.1.16). Catalysed by acetyl-CoA acyltransferase: LA303_07520.
- Coenzyme M 7-mercaptoheptanoylthreonine-phosphate heterodisulfide <=> Coenzyme B + Coenzyme M. Coenzyme B + Coenzyme M + 2 Oxidized ferredoxin <=> Coenzyme M 7-mercaptoheptanoylthreonine-phosphate heterodisulfide + 2 Reduced ferredoxin + 2 H+ (R11931, EC 1.8.7.3). Catalysed by heterodisulfide reductase subunit A2: LA303_10760, LA303_10765.
- Coenzyme M 7-mercaptoheptanoylthreonine-phosphate heterodisulfide <=> Coenzyme B + Coenzyme M. Coenzyme B + Coenzyme M + 2 Coenzyme F420 + 2 Reduced ferredoxin + 2 H+ <=> Coenzyme M 7-mercaptoheptanoylthreonine-phosphate heterodisulfide + 2 Reduced coenzyme F420 + 2 Oxidized ferredoxin (R11928, EC 1.8.98.4). Catalysed by heterodisulfide reductase subunit A2: LA303_10760, LA303_10765.
- Coenzyme M 7-mercaptoheptanoylthreonine-phosphate heterodisulfide <=> Coenzyme B + Coenzyme M. Coenzyme B + Coenzyme M + 2 Reduced ferredoxin + 2 H+ <=> Coenzyme M 7-mercaptoheptanoylthreonine-phosphate heterodisulfide + 2 Oxidized ferredoxin + 2 Hydrogen (R11943, EC 1.8.98.5). Catalysed by heterodisulfide reductase subunit A2: LA303_10760, LA303_10765; F420-non-reducing hydrogenase iron-sulfur subunit: LA303_10755.
- Coenzyme M 7-mercaptoheptanoylthreonine-phosphate heterodisulfide <=> Coenzyme B + Coenzyme M. Coenzyme B + Coenzyme M + 2 Reduced ferredoxin + 2 CO2 + 2 H+ <=> Coenzyme M 7-mercaptoheptanoylthreonine-phosphate heterodisulfide + 2 Oxidized ferredoxin + 2 Formate (R11944, EC 1.8.98.6). Catalysed by heterodisulfide reductase subunit A2: LA303_10760, LA303_10765; F420-non-reducing hydrogenase iron-sulfur subunit: LA303_10755.
- Acetate <=> Acetyl-CoA. ATP + Acetate + CoA <=> AMP + Diphosphate + Acetyl-CoA (R00235, EC 6.2.1.1). Catalysed by acetyl-CoA synthetase: acs (LA303_00180), LA303_01960.
- 10-Formyltetrahydrofolate <=> 5,10-Methenyltetrahydrofolate. 5,10-Methenyltetrahydrofolate + H2O <=> 10-Formyltetrahydrofolate + H+ (R01655, EC 3.5.4.9). Catalysed by methylenetetrahydrofolate dehydrogenase (NADP+) / methenyltetrahydrofolate cyclohydrolase: folD (LA303_03840).
- 5,10-Methenyltetrahydrofolate <=> 5,10-Methylenetetrahydrofolate. 5,10-Methylenetetrahydrofolate + NADP+ <=> 5,10-Methenyltetrahydrofolate + NADPH (R01220, EC 1.5.1.5). Catalysed by methylenetetrahydrofolate dehydrogenase (NADP+) / methenyltetrahydrofolate cyclohydrolase: folD.
- 5,10-Methylenetetrahydrofolate <=> 5-Methyltetrahydrofolate. 5-Methyltetrahydrofolate + NAD+ <=> 5,10-Methylenetetrahydrofolate + NADH + H+ (R07168, EC 1.5.1.54). Catalysed by methylenetetrahydrofolate reductase (NADH): metF (LA303_00530).
- L-Aspartate <=> 4-Phospho-L-aspartate. ATP + L-Aspartate <=> ADP + 4-Phospho-L-aspartate (R00480, EC 2.7.2.4). Catalysed by aspartate kinase: LA303_05280, LA303_06235, LA303_10265; bifunctional aspartokinase / homoserine dehydrogenase 1: thrA (LA303_09720).
- 4-Phospho-L-aspartate <=> L-Aspartate 4-semialdehyde. L-Aspartate 4-semialdehyde + Orthophosphate + NADP+ <=> 4-Phospho-L-aspartate + NADPH + H+ (R02291, EC 1.2.1.11). Catalysed by aspartate-semialdehyde dehydrogenase: LA303_01845.
- D-Fructose 6-phosphate <=> D-Fructose 1,6-bisphosphate. ATP + D-Fructose 6-phosphate <=> ADP + D-Fructose 1,6-bisphosphate (R00756, EC 2.7.1.11). Catalysed by ATP-dependent phosphofructokinase / diphosphate-dependent phosphofructokinase: LA303_02740, LA303_05285, LA303_13285.
- Oxaloacetate <=> Phosphoenolpyruvate. ATP + Oxaloacetate <=> ADP + Phosphoenolpyruvate + CO2 (R00341, EC 4.1.1.49). Catalysed by phosphoenolpyruvate carboxykinase (ATP): pckA (LA303_10875).
- Benzoyl-CoA <=> Cyclohexa-1,5-diene-1-carbonyl-CoA. Benzoyl-CoA + Reduced ferredoxin + 2 ATP + 2 H2O <=> Cyclohexa-1,5-diene-1-carbonyl-CoA + Oxidized ferredoxin + 2 Orthophosphate + 2 ADP (R02451, EC 1.3.7.8). Catalysed by benzoyl-CoA reductase subunit C: LA303_09490.
- (Z)-But-2-ene-1,2,3-tricarboxylate <=> (2S,3R)-3-Hydroxybutane-1,2,3-tricarboxylate. (2S,3R)-3-Hydroxybutane-1,2,3-tricarboxylate <=> (Z)-But-2-ene-1,2,3-tricarboxylate + H2O (R04425, EC 4.2.1.99). Catalysed by aconitate hydratase A / 2-methylisocitrate dehydratase: LA303_07310.
- Nitric oxide <=> Nitrous oxide. 2 Nitric oxide + 2 Ferrocytochrome c + 2 H+ <=> Nitrous oxide + 2 Ferricytochrome c + H2O (R00294, EC 1.7.2.5). Catalysed by nitric oxide reductase subunit B: LA303_04370.
- Nitrous oxide <=> Nitrogen. Nitrogen + 2 Ferricytochrome c + H2O <=> Nitrous oxide + 2 Ferrocytochrome c + 2 H+ (R02804, EC 1.7.2.4). Catalysed by nitrous-oxide reductase: nosZ (LA303_10175), LA303_10180.
- Acetaldehyde <=> Acetate. Acetaldehyde + NAD+ + H2O <=> Acetate + NADH + H+ (R00710, EC 1.2.1.3). Catalysed by aldehyde dehydrogenase (NAD+): LA303_10440.
- Acetate <=> Acetyl-CoA. ATP + Acetate + CoA <=> ADP + Acetyl-CoA + Orthophosphate (R00229, EC 6.2.1.13). Catalysed by acetate---CoA ligase (ADP-forming): LA303_11640.
- Pyruvate <=> Phosphoenolpyruvate. ATP + Pyruvate <=> ADP + Phosphoenolpyruvate (R00200, EC 2.7.1.40). Catalysed by pyruvate kinase: pyk (LA303_02205).
- Pyruvate <=> Acetyl-CoA. Pyruvate + CoA + NAD+ <=> Acetyl-CoA + CO2 + NADH + H+ (R00209, EC 1.2.1.104). Catalysed by dihydrolipoyl dehydrogenase: lpdA (LA303_06250).
- Succinate semialdehyde <=> Succinate. Succinate semialdehyde + NAD+ + H2O <=> Succinate + NADH + H+ (R00713, EC 1.2.1.16). Catalysed by succinate-semialdehyde dehydrogenase / glutarate-semialdehyde dehydrogenase: LA303_07070.
- Succinate semialdehyde <=> Succinate. Succinate semialdehyde + NADP+ + H2O <=> Succinate + NADPH + H+ (R00714, EC 1.2.1.16, 1.2.1.79). Catalysed by succinate-semialdehyde dehydrogenase / glutarate-semialdehyde dehydrogenase: LA303_07070.
- (S)-3-Hydroxybutanoyl-CoA <=> Acetoacetyl-CoA. (S)-3-Hydroxybutanoyl-CoA + NADP+ <=> Acetoacetyl-CoA + NADPH + H+ (R01976, EC 1.1.1.157). Catalysed by 3-hydroxybutyryl-CoA dehydrogenase: LA303_01585, LA303_10515.
- L-Glutamate <=> L-Glutamine. 2 L-Glutamate + NADP+ <=> L-Glutamine + 2-Oxoglutarate + NADPH + H+ (R00114, EC 1.4.1.13). Catalysed by glutamate synthase (NADPH) large chain: gltB; glutamate synthase (NADPH) small chain: LA303_00130, LA303_01725, gltA.
- 2-Oxoglutarate <=> Succinyl-CoA. 2-Oxoglutarate + CoA + NAD+ <=> Succinyl-CoA + CO2 + NADH + H+ (R08549, EC 1.2.1.105). Catalysed by 2-oxoglutarate dehydrogenase E1 component: LA303_11855; dihydrolipoyl dehydrogenase: lpdA; 2-oxoglutarate dehydrogenase E2 component (dihydrolipoamide succinyltransferase): LA303_05775, odhB (LA303_11850).
- L-Glutamate <=> 4-Aminobutanoate. L-Glutamate <=> 4-Aminobutanoate + CO2 (R00261, EC 4.1.1.15). Catalysed by glutamate decarboxylase: LA303_13185.
- L-Glutamate <=> L-Glutamyl-tRNA(Glu). tRNA(Glu) + L-Glutamate + ATP <=> L-Glutamyl-tRNA(Glu) + Diphosphate + AMP (R05578, EC 6.1.1.17). Catalysed by glutamyl-tRNA synthetase: gltX (LA303_12265).
- L-Glutamyl-tRNA(Glu) <=> (S)-4-Amino-5-oxopentanoate. L-Glutamyl-tRNA(Glu) + NADPH + H+ <=> (S)-4-Amino-5-oxopentanoate + tRNA(Glu) + NADP+ (R04109, EC 1.2.1.70). Catalysed by glutamyl-tRNA reductase: hemA (LA303_06055).
- (S)-4-Amino-5-oxopentanoate <=> 5-Aminolevulinate. 5-Aminolevulinate <=> (S)-4-Amino-5-oxopentanoate (R02272, EC 5.4.3.8). Catalysed by glutamate-1-semialdehyde 2,1-aminomutase: hemL (LA303_06035), LA303_06635.
- 5-Aminolevulinate <=> Porphobilinogen. 2 5-Aminolevulinate <=> Porphobilinogen + 2 H2O (R00036, EC 4.2.1.24). Catalysed by porphobilinogen synthase: hemB (LA303_06040).
- Porphobilinogen <=> Hydroxymethylbilane. 4 Porphobilinogen + H2O <=> Hydroxymethylbilane + 4 Ammonia (R00084, EC 2.5.1.61). Catalysed by hydroxymethylbilane synthase: hemC (LA303_06050).
- Hydroxymethylbilane <=> Uroporphyrinogen III. Hydroxymethylbilane <=> Uroporphyrinogen III + H2O (R03165, EC 4.2.1.75). Catalysed by uroporphyrinogen-III synthase: LA303_06045, LA303_10530.
- 3-Phospho-D-glycerate <=> 3-Phosphonooxypyruvate. 3-Phospho-D-glycerate + NAD+ <=> 3-Phosphonooxypyruvate + NADH + H+ (R01513, EC 1.1.1.95). Catalysed by D-3-phosphoglycerate dehydrogenase / 2-oxoglutarate reductase: LA303_07390, LA303_10615.
- Glycerone phosphate <=> Methylglyoxal. Glycerone phosphate <=> Methylglyoxal + Orthophosphate (R01016, EC 4.2.3.3). Catalysed by methylglyoxal synthase: LA303_09210.
- D-Fructose 6-phosphate <=> D-Fructose 1,6-bisphosphate. Diphosphate + D-Fructose 6-phosphate <=> Orthophosphate + D-Fructose 1,6-bisphosphate (R00764, EC 2.7.1.90). Catalysed by ATP-dependent phosphofructokinase / diphosphate-dependent phosphofructokinase: LA303_02740, LA303_05285, LA303_13285.
- D-Ribose 5-phosphate <=> 5-Phospho-alpha-D-ribose 1-diphosphate. ATP + D-Ribose 5-phosphate <=> AMP + 5-Phospho-alpha-D-ribose 1-diphosphate (R01049, EC 2.7.6.1). Catalysed by ribose-phosphate pyrophosphokinase: LA303_13335.
- L-Serine <=> O-Acetyl-L-serine. L-Serine + Acetyl-CoA <=> O-Acetyl-L-serine + CoA (R00586, EC 2.3.1.30). Catalysed by serine O-acetyltransferase: LA303_00400.
- L-Serine <=> 5,10-Methylenetetrahydromethanopterin. L-Serine + 5,6,7,8-Tetrahydromethanopterin <=> 5,10-Methylenetetrahydromethanopterin + Glycine + H2O (R09099, EC 2.1.2.1). Catalysed by glycine hydroxymethyltransferase: LA303_01025.
- 2-Phospho-D-glycerate <=> 3-Phospho-D-glycerate (R01518, EC 5.4.2.11). Catalysed by 2,3-bisphosphoglycerate-dependent phosphoglycerate mutase: gpmA (LA303_05920).
- alpha-D-Glucose 6-phosphate <=> beta-D-Fructose 6-phosphate (R02740, EC 5.3.1.9). Catalysed by glucose-6-phosphate isomerase: LA303_12900.
- L-Aspartate 4-semialdehyde <=> (2S,4S)-4-Hydroxy-2,3,4,5-tetrahydrodipicolinate. L-Aspartate 4-semialdehyde + Pyruvate <=> (2S,4S)-4-Hydroxy-2,3,4,5-tetrahydrodipicolinate + H2O (R10147, EC 4.3.3.7). Catalysed by 4-hydroxy-tetrahydrodipicolinate synthase: dapA (LA303_04305).
- 3-Hydroxypimeloyl-CoA <=> 3-Oxopimeloyl-CoA. 3-Hydroxypimeloyl-CoA + NAD+ <=> 3-Oxopimeloyl-CoA + NADH + H+ (R05305, EC 1.1.1.35). Catalysed by 3-hydroxyacyl-CoA dehydrogenase: LA303_07525.
- 3-Oxopimeloyl-CoA <=> Glutaryl-CoA. 3-Oxopimeloyl-CoA + CoA <=> Glutaryl-CoA + Acetyl-CoA (R05586, EC 2.3.1.16). Catalysed by acetyl-CoA acyltransferase: LA303_07520.
- Xanthine <=> Urate. Xanthine + NAD+ + H2O <=> Urate + NADH + H+ (R02103, EC 1.17.1.4). Catalysed by xanthine dehydrogenase small subunit: LA303_02475; xanthine dehydrogenase large subunit: LA303_02480.
- Ammonia <=> L-Glutamine. ATP + L-Glutamate + Ammonia <=> ADP + Orthophosphate + L-Glutamine (R00253, EC 6.3.1.2). Catalysed by glutamine synthetase: LA303_11000.
- Acrylic acid <=> Acrylamide. Acrylic acid + Ammonia <=> Acrylamide + H2O (R05551, EC 3.5.1.4). Catalysed by amidase: LA303_03115.
- 3'-Phosphoadenylyl sulfate <=> Adenylyl sulfate. 3'-Phosphoadenylyl sulfate + H2O <=> Adenylyl sulfate + Orthophosphate (R00508, EC 3.1.3.7). Catalysed by 3'(2'), 5'-bisphosphate nucleotidase: cysQ (LA303_00470); bifunctional oligoribonuclease and PAP phosphatase NrnA: LA303_06260.
- Hydrogen sulfide <=> Polysulfide. n Hydrogen sulfide + n Quinone <=> Polysulfide + n Hydroquinone (R10152, EC 1.8.5.4). Catalysed by sulfide:quinone oxidoreductase: LA303_01945.
- Thiosulfate <=> Hydrogen sulfide. Thiosulfate + Menaquinol <=> Sulfite + Hydrogen sulfide + Menaquinone (R10149, EC 1.8.5.5). Catalysed by thiosulfate reductase / polysulfide reductase chain A: LA303_10780.
- Carbamoyl phosphate <=> Ammonia + CO2. ATP + Ammonia + HCO3- <=> ADP + Carbamoyl phosphate + H2O (R00150, EC 2.7.2.2). Catalysed by carbamate kinase: arcC (LA303_04860), arcC (LA303_12690).
- UDP-glucose <=> UDP-glucuronate. UDP-glucose + H2O + 2 NAD+ <=> UDP-glucuronate + 2 NADH + 2 H+ (R00286, EC 1.1.1.22). Catalysed by UDPglucose 6-dehydrogenase: LA303_06815.
- O-Phospho-L-serine <=> L-Serine. O-Phospho-L-serine + H2O <=> L-Serine + Orthophosphate (R00582, EC 3.1.3.3). Catalysed by phosphoserine phosphatase: serB (LA303_00140).
- Ethanol <=> Acetaldehyde. Ethanol + NAD+ <=> Acetaldehyde + NADH + H+ (R00754, EC 1.1.1.1). Catalysed by alcohol dehydrogenase: LA303_08710.
- D-Fructose 1-phosphate <=> Glycerone phosphate. D-Fructose 1-phosphate <=> Glycerone phosphate + D-Glyceraldehyde (R02568, EC 4.1.2.13). Catalysed by fructose-bisphosphate aldolase, class II: fbaA.
- D-Glucose 1-phosphate <=> alpha-D-Glucose. D-Glucose 1-phosphate + H2O <=> alpha-D-Glucose + Orthophosphate (R00947, EC 3.1.3.10). Catalysed by glucose-1-phosphatase: LA303_12125.
- alpha-D-Glucose <=> beta-D-Glucose (R01602, EC 5.1.3.3). Catalysed by aldose 1-epimerase: LA303_01290.
- beta-D-Glucose <=> beta-D-Glucose 6-phosphate. ATP + beta-D-Glucose <=> ADP + beta-D-Glucose 6-phosphate (R01600, EC 2.7.1.2). Catalysed by glucokinase: LA303_00690, LA303_00695, LA303_02735, LA303_10410.
- alpha-D-Glucose <=> alpha-D-Glucose 6-phosphate. ATP + alpha-D-Glucose <=> ADP + alpha-D-Glucose 6-phosphate (R01786, EC 2.7.1.2). Catalysed by glucokinase: LA303_00690, LA303_00695, LA303_02735, LA303_10410.
- D-Glucose 1-phosphate <=> alpha-D-Glucose 6-phosphate (R00959, EC 5.4.2.2). Catalysed by phosphoglucomutase: LA303_06800.
- Benzoyl phosphate <=> Benzoate. Benzoyl phosphate + H2O <=> Benzoate + Orthophosphate (R01421, EC 3.6.1.7). Catalysed by acylphosphatase: yccX (LA303_08460).
- Cholesterol <=> Cholest-4-en-3-one. Cholesterol + Oxygen <=> Cholest-4-en-3-one + Hydrogen peroxide (R01459, EC 1.1.3.6). Catalysed by cholesterol oxidase: LA303_03200.
- L-Homoserine <=> O-Phospho-L-homoserine. ATP + L-Homoserine <=> ADP + O-Phospho-L-homoserine (R01771, EC 2.7.1.39). Catalysed by homoserine kinase: LA303_09715; homoserine kinase type II: LA303_10980.
- O-Phospho-L-homoserine <=> L-Threonine. O-Phospho-L-homoserine + H2O <=> L-Threonine + Orthophosphate (R01466, EC 4.2.3.1). Catalysed by threonine synthase: thrC (LA303_09710), thrC (LA303_12675).
- L-Threonine <=> Glycine. L-Threonine <=> Glycine + Acetaldehyde (R00751, EC 4.1.2.48). Catalysed by threonine aldolase: LA303_13255.
- L-Homoserine <=> L-Aspartate 4-semialdehyde. L-Homoserine + NAD+ <=> L-Aspartate 4-semialdehyde + NADH + H+ (R01773, EC 1.1.1.3). Catalysed by homoserine dehydrogenase: LA303_10280; bifunctional aspartokinase / homoserine dehydrogenase 1: thrA.
- L-Homoserine <=> L-Aspartate 4-semialdehyde. L-Homoserine + NADP+ <=> L-Aspartate 4-semialdehyde + NADPH + H+ (R01775, EC 1.1.1.3). Catalysed by homoserine dehydrogenase: LA303_10280; bifunctional aspartokinase / homoserine dehydrogenase 1: thrA.
- L-Homoserine <=> O-Succinyl-L-homoserine. Succinyl-CoA + L-Homoserine <=> CoA + O-Succinyl-L-homoserine (R01777, EC 2.3.1.46). Catalysed by homoserine O-acetyltransferase/O-succinyltransferase: metX (LA303_10275).
- LL-2,6-Diaminoheptanedioate <=> meso-2,6-Diaminoheptanedioate (R02735, EC 5.1.1.7). Catalysed by diaminopimelate epimerase: dapF (LA303_04750).
- meso-2,6-Diaminoheptanedioate <=> L-Lysine. meso-2,6-Diaminoheptanedioate <=> L-Lysine + CO2 (R00451, EC 4.1.1.20). Catalysed by diaminopimelate decarboxylase: lysA (LA303_11320).
- D-Allose 6-phosphate <=> D-Allulose 6-phosphate (R09030, EC 5.3.1.6). Catalysed by ribose 5-phosphate isomerase B: rpiB.
- 3-Hydroxy-3-(4-methylpent-3-en-1-yl)glutaryl-CoA <=> 7-Methyl-3-oxo-6-octenoyl-CoA. 3-Hydroxy-3-(4-methylpent-3-en-1-yl)glutaryl-CoA <=> 7-Methyl-3-oxo-6-octenoyl-CoA + Acetate (R08090, EC 4.1.3.4). Catalysed by hydroxymethylglutaryl-CoA lyase: LA303_12740.
- 7-Methyl-3-oxo-6-octenoyl-CoA <=> 5-Methylhex-4-enoyl-CoA + Acetyl-CoA. 7-Methyl-3-oxo-6-octenoyl-CoA + CoA <=> 5-Methylhex-4-enoyl-CoA + Acetyl-CoA (R08091, EC 2.3.1.16). Catalysed by acetyl-CoA acyltransferase: LA303_07520.
- 5-Methyl-3-oxo-4-hexenoyl-CoA <=> 3-Methylcrotonyl-CoA. 5-Methyl-3-oxo-4-hexenoyl-CoA + CoA <=> 3-Methylcrotonyl-CoA + Acetyl-CoA (R08095, EC 2.3.1.16). Catalysed by acetyl-CoA acyltransferase: LA303_07520.
- O-Phospho-L-serine <=> 3-Phosphonooxypyruvate. O-Phospho-L-serine + 2-Oxoglutarate <=> 3-Phosphonooxypyruvate + L-Glutamate (R04173, EC 2.6.1.52). Catalysed by phosphoserine aminotransferase: serC (LA303_07385).
- 2,3,4,5-Tetrahydrodipicolinate <=> (2S,4S)-4-Hydroxy-2,3,4,5-tetrahydrodipicolinate. 2,3,4,5-Tetrahydrodipicolinate + NAD+ + H2O <=> (2S,4S)-4-Hydroxy-2,3,4,5-tetrahydrodipicolinate + NADH + H+ (R04198, EC 1.17.1.8). Catalysed by 4-hydroxy-tetrahydrodipicolinate reductase: dapB (LA303_10425).
- 2,3,4,5-Tetrahydrodipicolinate <=> (2S,4S)-4-Hydroxy-2,3,4,5-tetrahydrodipicolinate. 2,3,4,5-Tetrahydrodipicolinate + NADP+ + H2O <=> (2S,4S)-4-Hydroxy-2,3,4,5-tetrahydrodipicolinate + NADPH + H+ (R04199, EC 1.17.1.8). Catalysed by 4-hydroxy-tetrahydrodipicolinate reductase: dapB.
- 2,3,4,5-Tetrahydrodipicolinate <=> N-Succinyl-2-L-amino-6-oxoheptanedioate. Succinyl-CoA + 2,3,4,5-Tetrahydrodipicolinate + H2O <=> CoA + N-Succinyl-2-L-amino-6-oxoheptanedioate (R04365, EC 2.3.1.117). Catalysed by 2,3,4,5-tetrahydropyridine-2,6-dicarboxylate N-succinyltransferase: LA303_08295.
- N-Succinyl-LL-2,6-diaminoheptanedioate <=> N-Succinyl-2-L-amino-6-oxoheptanedioate. N-Succinyl-LL-2,6-diaminoheptanedioate + 2-Oxoglutarate <=> N-Succinyl-2-L-amino-6-oxoheptanedioate + L-Glutamate (R04475, EC 2.6.1.17). Catalysed by acetylornithine/N-succinyldiaminopimelate aminotransferase: LA303_08225.
- Chloroacetaldehyde <=> Chloroacetic acid. Chloroacetaldehyde + NAD+ + H2O <=> Chloroacetic acid + NADH + H+ (R05286, EC 1.2.1.3). Catalysed by aldehyde dehydrogenase (NAD+): LA303_10440.
- trans-3-Chloro-2-propene-1-ol <=> trans-3-Chloroallyl aldehyde. trans-3-Chloro-2-propene-1-ol + NAD+ <=> trans-3-Chloroallyl aldehyde + NADH + H+ (R05233, EC 1.1.1.1). Catalysed by alcohol dehydrogenase: LA303_08710.
- trans-3-Chloroallyl aldehyde <=> trans-3-Chloroacrylic acid. trans-3-Chloroallyl aldehyde + H2O <=> trans-3-Chloroacrylic acid + 2 H+ (R05237, EC 1.2.1.3). Catalysed by aldehyde dehydrogenase (NAD+): LA303_10440.
- cis-3-Chloro-2-propene-1-ol <=> cis-3-Chloroallyl aldehyde. cis-3-Chloro-2-propene-1-ol + NAD+ <=> cis-3-Chloroallyl aldehyde + NADH + H+ (R05234, EC 1.1.1.1). Catalysed by alcohol dehydrogenase: LA303_08710.
- cis-3-Chloroallyl aldehyde <=> cis-3-Chloroacrylic acid. cis-3-Chloroallyl aldehyde + H2O <=> cis-3-Chloroacrylic acid + 2 H+ (R05238, EC 1.2.1.3). Catalysed by aldehyde dehydrogenase (NAD+): LA303_10440.
- Benzoylacetyl-CoA <=> Benzoyl-CoA. Benzoylacetyl-CoA + CoA <=> Benzoyl-CoA + Acetyl-CoA (R05506, EC 2.3.1.16). Catalysed by acetyl-CoA acyltransferase: LA303_07520.
- 1-Hydroxymethylnaphthalene <=> 1-Naphthaldehyde. 1-Hydroxymethylnaphthalene + NAD+ <=> 1-Naphthaldehyde + NADH + H+ (R06917, EC 1.1.1.1). Catalysed by alcohol dehydrogenase: LA303_08710.
- (2-Naphthyl)methanol <=> 2-Naphthaldehyde. (2-Naphthyl)methanol + NAD+ <=> 2-Naphthaldehyde + NADH + H+ (R06927, EC 1.1.1.1). Catalysed by alcohol dehydrogenase: LA303_08710.
- 2-Phenylacetamide <=> Phenylacetic acid. 2-Phenylacetamide + H2O <=> Phenylacetic acid + Ammonia (R02540, EC 3.5.1.4). Catalysed by amidase: LA303_03115.
- Benzamide <=> Benzoate. Benzamide + H2O <=> Benzoate + Ammonia (R05590, EC 3.5.1.4). Catalysed by amidase: LA303_03115.
- 3,24-Dioxocholest-4-en-26-oyl-CoA <=> 3-Oxochol-4-en-24-oyl-CoA. 3,24-Dioxocholest-4-en-26-oyl-CoA + CoA <=> 3-Oxochol-4-en-24-oyl-CoA + Propanoyl-CoA (R13467, EC 2.3.1.16). Catalysed by acetyl-CoA acyltransferase: LA303_07520.
- 3,22-Dioxochol-4-en-24-oyl-CoA <=> 3-Oxopregnene-20-carboxyl-CoA. 3,22-Dioxochol-4-en-24-oyl-CoA + CoA <=> 3-Oxopregnene-20-carboxyl-CoA + Acetyl-CoA (R13471, EC 2.3.1.16). Catalysed by acetyl-CoA acyltransferase: LA303_07520.
- 3-[(3aS,4S,5R,7aS)-5-Hydroxy-7a-methyl-1-oxooctahydro-1H-inden-4-yl]-3-oxopropanoyl-CoA <=> (3aS,4S,5R,7aS)-5-Hydroxy-7a-methyl-1-oxooctahydro-1H-indene-4-carboxyl-CoA + Acetyl-CoA. 3-[(3aS,4S,5R,7aS)-5-Hydroxy-7a-methyl-1-oxooctahydro-1H-inden-4-yl]-3-oxopropanoyl-CoA + CoA <=> (3aS,4S,5R,7aS)-5-Hydroxy-7a-methyl-1-oxooctahydro-1H-indene-4-carboxyl-CoA + Acetyl-CoA (R13479, EC 2.3.1.16). Catalysed by acetyl-CoA acyltransferase: LA303_07520.
- 9-Carboxy-6-methyl-3,7-dioxononanoyl-CoA <=> 7-Carboxy-4-methyl-5-oxoheptanoyl-CoA. 9-Carboxy-6-methyl-3,7-dioxononanoyl-CoA + CoA <=> 7-Carboxy-4-methyl-5-oxoheptanoyl-CoA + Acetyl-CoA (R13483, EC 2.3.1.16). Catalysed by acetyl-CoA acyltransferase: LA303_07520.

## Modules complete in this genome
- Pentose phosphate pathway, non-oxidative phase, fructose-6P => ribose-5P (M00007)
- Phosphate acetyltransferase-acetate kinase pathway, acetyl-CoA => acetate (M00579)
- CAM (Crassulacean acid metabolism), light (M00169)

## Related pathways
- Glycolysis / Gluconeogenesis; Citrate cycle (TCA cycle); Pentose phosphate pathway; Fructose and mannose metabolism; Ascorbate and aldarate metabolism; Purine metabolism; Glycine, serine and threonine metabolism; Lysine biosynthesis; Lysine degradation; Tyrosine metabolism; Phenylalanine metabolism; Benzoate degradation; Inositol phosphate metabolism; Pyruvate metabolism; Chloroalkane and chloroalkene degradation; Naphthalene degradation; Aminobenzoate degradation; Glyoxylate and dicarboxylate metabolism; Styrene degradation; Methane metabolism; Carbon fixation by Calvin cycle; Other carbon fixation pathways; Vitamin B6 metabolism; Nicotinate and nicotinamide metabolism; Pinene, camphor and geraniol degradation; Nitrogen metabolism; Sulfur metabolism
